De Novo Triacylglycerol Biosynthesis TG(i-20:0/i-12:0/a-21:0) (SMP0040375, PW041279)

Organism: Homo sapiens
Category: Metabolic

Summary
A triglyceride (TG, triacylglycerol, TAG, or triacylglyceride) is an ester derived from glycerol and three fatty acids. Triglycerides are the main constituents of body fat in humans and other animals, as well as vegetable fat. They are also present in the blood to enable the bidirectional transference of adipose fat and blood glucose from the liver, and are a major component of human skin oils. (Wikipedia) De novo biosynthesis of triglycerides is also known as the phosphatidic acid pathway, and it is mainly associated with the liver and adipose tissue. All membrane-localized enzymes are coloured dark green in the image. First, dihydroxyacetone phosphate (or glycerone phosphate) from glycolysis is used by the cytosolic enzyme glycerol-3-phosphate dehydrogenase [NAD(+)] to synthesize sn-glycerol 3-phosphate. Second, the mitochondrial outer membrane enzyme glycerol-3-phosphate acyltransferase esterifies an acyl-group to the sn-1 position of sn-glycerol 3-phosphate to form 1-acyl-sn-glycerol 3-phosphate (lysophosphatidic acid or LPA). The next three steps are localized to the endoplasmic reticulum membrane. The enzyme 1-acyl-sn-glycerol-3-phosphate acyltransferase converts LPA into phosphatidic acid (1,2-diacyl-sn-glycerol 3-phosphate) by esterifying an acyl-group to the sn-2 position of the glycerol backbone. Next, magnesium-dependent phosphatidate phosphatase catalyzes the conversion of phosphatidic acid into diacylglycerol. Last, the enzyme diacylglycerol O-acyltransferase synthesizes triacylglycerol from diacylglycerol and a fatty acyl-CoA.

Proteins
Glycerol-3-phosphate acyltransferase 1, mitochondrial (GPAM, Q9HCL2); Glycerol-3-phosphate dehydrogenase [NAD(+)], cytoplasmic (GPD1, P21695); 1-acyl-sn-glycerol-3-phosphate acyltransferase alpha (AGPAT1, Q99943); Diacylglycerol O-acyltransferase 1 (DGAT1, O75907); Phosphatidate phosphatase LPIN1 (LPIN1, Q14693)

Metabolites
Anteisoheneicosanoyl-CoA; Coenzyme A; DG(i-20:0/i-12:0/0:0); Dihydroxyacetone phosphate; Glycerol 3-phosphate; Hydrogen Ion; Isododecanoyl-CoA; Isoeicosanoyl-CoA; LPA(i-20:0/0:0); NAD; NADH; PA(i-20:0/i-12:0); Phosphate; TG(i-20:0/i-12:0/a-21:0); Water

Reactions and transport
1. NADH + Dihydroxyacetone phosphate + Hydrogen Ion => NAD + Glycerol 3-phosphate; catalysed by Glycerol-3-phosphate dehydrogenase [NAD(+)], cytoplasmic (GPD1)
2. Isoeicosanoyl-CoA + Glycerol 3-phosphate => Coenzyme A + LPA(i-20:0/0:0); catalysed by Glycerol-3-phosphate acyltransferase 1, mitochondrial (GPAM)
3. LPA(i-20:0/0:0) + Isododecanoyl-CoA => Coenzyme A + PA(i-20:0/i-12:0); catalysed by 1-acyl-sn-glycerol-3-phosphate acyltransferase alpha (AGPAT1)
4. PA(i-20:0/i-12:0) + Water => DG(i-20:0/i-12:0/0:0) + Phosphate; catalysed by Phosphatidate phosphatase LPIN1 (LPIN1)
5. Anteisoheneicosanoyl-CoA + DG(i-20:0/i-12:0/0:0) => Coenzyme A + TG(i-20:0/i-12:0/a-21:0); catalysed by Diacylglycerol O-acyltransferase 1 (DGAT1)

Linked pathways
Glycolysis via Dihydroxyacetone phosphate

References
PMID 18238778, PMID 21873652, PMID 16214399, PMID 8944226, PMID 24549054, PMID 7772607, PMID 14702039, PMID 17974005